Cardiolipin Biosynthesis CL(12:0/16:1(9Z)/16:1(11Z)/24:1(9Z)) (SMP0006618, PW007416)

Organism: Saccharomyces cerevisiae
Category: Metabolite Pathway / Metabolic

Reactions and transport:
1. Hydrogen Ion + Glycerone phosphate + NADPH => NADP + Glycerol 3-phosphate
2. (2E)-Hexadecenoyl-CoA + Glycerol 3-phosphate => Coenzyme A + 1-palmitoylglycerol 3-phosphate; catalysed by Glycerol-3-phosphate O-acyltransferase (GPT2, SCT1)
3. Palmityl-CoA + 1-palmitoylglycerol 3-phosphate => Coenzyme A + PA(12:0/16:1(9Z)); catalysed by oleoyl-CoA: lysophosphatidate acyltransferase (LOA1, ALE1, TGL4, SLC1, TGL5)
4. Transport: PA(12:0/16:1(9Z)) [Endoplasmic Reticulum] => PA(12:0/16:1(9Z)) [Mitochondrial Outer Membrane]; transporter: ERMES COMPLEX (MMM1, MDM12, MDM10, MDM34)
5. Transport: PA(12:0/16:1(9Z)) [Mitochondrial Outer Membrane] => PA(12:0/16:1(9Z)) [Inner Membrane]; transporter: Ups1/Mdm35p heterodimer (UPS1, MDM35)
6. PA(12:0/16:1(9Z)) + Cytidine triphosphate + Hydrogen Ion => CDP-DG(12:0/16:1(9Z)) + Pyrophosphate; catalysed by Phosphatidate cytidylyltransferase (CDS1, TAM41); EC 2.7.7.41
7. CDP-DG(12:0/16:1(9Z)) + Glycerol 3-phosphate => Cytidine monophosphate + PGP(16:0/16:0) + Hydrogen Ion; catalysed by CDP-diacylglycerol--glycerol-3-phosphate 3-phosphatidyltransferase (PGS1); EC 2.7.8.5
8. Water + PGP(16:0/16:0) => PG(16:0/16:0) + Phosphate; catalysed by Phosphatidylglycerophosphatase GEP4, mitochondrial (GEP4); EC 3.1.3.27
9. PG(16:0/16:0) + CDP-DG(16:1(11Z)/24:1(9Z)) => Cytidine monophosphate + CL(12:0/16:1(9Z)/16:1(11Z)/24:1(9Z)) + Hydrogen Ion; catalysed by Cardiolipin synthase (CMP-forming) (CRD1); EC 2.7.8.41
10. CL(12:0/16:1(9Z)/16:1(11Z)/24:1(9Z)) => CL(12:0/16:1(9Z)/16:1(11Z)/24:1(9Z)) (the change is not specified)
11. CL(12:0/16:1(9Z)/16:1(11Z)/24:1(9Z)) => 1-MLCL(0:0/16:0/16:0/16:0); catalysed by lipase Cldp1 (CENPK1137D_3078)
12. 1-MLCL(0:0/16:0/16:0/16:0) => 2-MLCL(16:0/16:0/16:0/0:0)
13. 2-MLCL(16:0/16:0/16:0/0:0) => 2-MLCL(16:0/16:0/16:0/0:0) (the change is not specified)
14. 2-MLCL(16:0/16:0/16:0/0:0) => CL(12:0/16:1(9Z)/16:1(11Z)/24:1(9Z)); catalysed by transacylase Taz1p (CENPK1137D_1833)

Proteins:
Glycerol-3-phosphate O-acyltransferase 2 (GPT2, P36148); Glycerol-3-phosphate O-acyltransferase 1 (SCT1, P32784); acyl-CoA:lyso-phospholipid acyltransferase (ALE1, Q08548); Probable 1-acyl-sn-glycerol-3-phosphate acyltransferase (SLC1, P33333); Lipase 4 (TGL4, P36165); Lysophosphatidic acid:oleoyl-CoA acyltransferase 1 (LOA1, Q06508); Lipase 5 (TGL5, Q12043); CDP-diacylglycerol--glycerol-3-phosphate 3-phosphatidyltransferase (PGS1, P25578); Phosphatidate cytidylyltransferase, mitochondrial (TAM41, P53230); Phosphatidylglycerophosphatase GEP4, mitochondrial (GEP4, P38812); Protein UPS1, mitochondrial (UPS1, Q05776); Mitochondrial distribution and morphology protein 34 (MDM34, P53083); Phosphatidate cytidylyltransferase (CDS1, P38221); Mitochondrial distribution and morphology protein 35 (MDM35, O60200); Maintenance of mitochondrial morphology protein 1 (MMM1, P41800); Mitochondrial distribution and morphology protein 10 (MDM10, P18409); Mitochondrial distribution and morphology protein 12 (MDM12, Q92328); Cardiolipin synthase (CMP-forming) (CRD1, Q07560); lipase Cldp1 (CENPK1137D_3078, N1P9W4); transacylase Taz1p (CENPK1137D_1833, N1NWI7)

Metabolites:
(2E)-Hexadecenoyl-CoA; 1-MLCL(0:0/16:0/16:0/16:0); 1-palmitoylglycerol 3-phosphate; 2-MLCL(16:0/16:0/16:0/0:0); CDP-DG(12:0/16:1(9Z)); CDP-DG(16:1(11Z)/24:1(9Z)); CL(12:0/16:1(9Z)/16:1(11Z)/24:1(9Z)); Coenzyme A; Cytidine monophosphate; Cytidine triphosphate; Glycerol 3-phosphate; Glycerone phosphate; Hydrogen Ion; NADP; NADPH; PA(12:0/16:1(9Z)); PG(16:0/16:0); PGP(16:0/16:0); Palmityl-CoA; Phosphate; Pyrophosphate; Water

Summary:
The biosynthesis of cardiolipin (CL) begins in the endoplasmic reticulum. Glycerone phosphate interacts with an NADPH resulting in the release of NADP and glycerol 3-phosphate. Glycerol 3-phosphate reacts with glycerol-3-phosphate O-acyltransferase resulting in the release of 1-acyl-sn-glycerol 3-phosphate (lysophosphatidic acid or LysoPA). The resulting compound reacts with an acyl-CoA via lysophosphatidate acyltransferase, resulting in the release of a phosphatidic acid (PA or 1,2-diacyl-sn-glycerol 3-phosphate). Phosphatidic acid is transported to the mitochondrial outer membrane. Once in, it gets transported into the mitochondrial inner membrane. The phosphatidic acid reacts with cytidine triphosphate through a phosphatidate cytidyltransferase resulting in the release of a CDP-diacylglycerol (CDP-DG). The resulting compound reacts with a glycerol 3-phosphate through a CDP-diacylglycerol-glycerol-3-phosphate 3-phosphatidyltransferase resulting in the release of cytidine monophosphate and phosphatidylglycerophosphate (PGP). PGP reacts with phosphatidylglycerophosphatase GEP4 resulting in the release of phosphatidylglycerol (PG). PG reacts with a CDP-DG through a cardiolipin synthase resulting in the release of CL and cytidine monophosphate. Cardiolipin remodelling begins with the removal of an acyl chain to form 1-monolysocardiolipin (1-MLCL) via the lipase Cld1p. This is followed by the enzyme Taz1p transferring an acyl chain from a phospholipid (e.g. phosphatidylcholine) to reform cardiolipin.

References:
PMID 8196651, PMID 7961476, PMID 15210723, PMID 7476212, PMID 8789261, PMID 9169874, PMID 11544256, PMID 8196765, PMID 24374639, PMID 7608137, PMID 1332308, PMID 8972579, PMID 8203164